Listeria_monocytogenes_Finland_1988 (opencobra/cobratoolbox): Tryptophan metabolism
Organism: Listeria monocytogenes
9 reactions and 8 genes.

- 2 Acetyl-CoA <=> CoA + Acetoacetyl-CoA in the cytosol. acetyl-CoA C-acetyltransferase (EC 2.3.1.9), encoded by 393127.9.peg.1421 or 393127.9.peg.1421.
- chorismate + L-glutamine => H+ + L-glutamate(1-) + pyruvate + anthranilate in the cytosol. anthranilate synthase (EC 4.1.3.27), encoded by 393127.9.peg.1643 and 393127.9.peg.1644.
- 5-Phospho-alpha-D-ribose 1-diphosphate + anthranilate => Diphosphate + N-(5-Phospho-D-ribosyl)anthranilate in the cytosol. anthranilate phosphoribosyltransferase (EC 2.4.2.18), encoded by 393127.9.peg.1642.
- N-(5-Phospho-D-ribosyl)anthranilate <=> 1-(2-Carboxyphenylamino)-1-deoxy-D-ribulose 5-phosphate in the cytosol. phosphoribosylanthranilate isomerase (EC 5.3.1.24), encoded by 393127.4.peg.1157.
- H+ + 1-(2-Carboxyphenylamino)-1-deoxy-D-ribulose 5-phosphate => H2O + CO2 + C-(3-Indolyl)-glycerol 3-phosphate in the cytosol. indole-3-glycerol-phosphate synthase (EC 4.1.1.48), encoded by 393127.9.peg.1641.
- L-serine + C-(3-Indolyl)-glycerol 3-phosphate => H2O + Glyceraldehyde 3-phosphate + L-tryptophan in the cytosol. tryptophan synthase (indoleglycerol phosphate) (EC 4.2.1.20), encoded by 393127.9.peg.1638 and 393127.9.peg.1639.
- C-(3-Indolyl)-glycerol 3-phosphate <=> Glyceraldehyde 3-phosphate + Indole in the cytosol. (1S,2R)-1-C-(indol-3-yl)glycerol 3-phosphate, encoded by 393127.9.peg.1638 and 393127.9.peg.1639.
- L-serine + Indole <=> H2O + L-tryptophan in the cytosol. Tryptophan synthase (indole), reversible, encoded by 393127.9.peg.1638 and 393127.9.peg.1639.
- chorismate + Ammonium => H2O + H+ + pyruvate + anthranilate in the cytosol. anthranilate synthase 2 (EC 4.1.3.27), encoded by 393127.9.peg.1643 and 393127.9.peg.1644.